One subsystem of Lactobacillus plantarum strain Lp820 (Tjmoutinho/Lactobacillus), a genome-scale metabolic model of Lactiplantibacillus plantarum: 4 reactions and 3 genes.
The model file names no subsystems; reactions are grouped by the subsystem or pathway that their identifiers have in BiGG, VMH, KEGG or MetaCyc, so a group may be only a fragment of its pathway.

1. rxn04779, EC 3.5.4.-
   H2O + H+ + Cyromazine ⇌ NH3 + N-Cyclopropylammeline  (cytosol)
   Genes: 1590_._585_._peg_._1115

2. rxn04780, EC 3.5.4.-
   H2O + H+ + N-Cyclopropylammeline ⇌ NH3 + N-Cyclopropylammelide  (cytosol)
   Genes: 1590_._585_._peg_._1115

3. rxn04781, EC 3.5.4.-
   H2O + H+ + N-Cyclopropylammelide ⇌ Cyanuric acid + Cyclopropylamine  (cytosol)
   Genes: 1590_._585_._peg_._1115

4. biuret amidohydrolase, EC 3.5.1.84
   H2O + Biuret ⇌ NH3 + Allophanate  (cytosol)
   Genes: 1590_._585_._peg_._1137 or 1590_._585_._peg_._1820

Genes: 1590_._585_._peg_._1115, 1590_._585_._peg_._1137, 1590_._585_._peg_._1820

Subsystem: Atrazine degradation